One subsystem of model (segrelab/GEM-hot1a3), a genome-scale metabolic model of an organism or community that the file does not name: 11 reactions and 6 genes.
The model file names no subsystems; reactions are grouped by the subsystem or pathway that their identifiers have in BiGG, VMH, KEGG or MetaCyc, so a group may be only a fragment of its pathway.

1. acyl-[acyl-carrier-protein] synthetase  (n-C16:1), EC 6.2.1.20
   ATP + ACP + hexadecenoate => PPi + AMP + 2 H+ + Hexadecenoyl-ACP  (cytosol)
   Genes: ACZ81_RS08570 and ACZ81_RS05120

2. 3-hydroxyacyl-[acyl-carrier-protein] dehydratase (n-C4:0), EC 4.2.1.58
   (R)-3-Hydroxyacyl-[acyl-carrier protein] <=> H2O + But-2-enoyl-[acyl-carrier protein]  (cytosol)
   Genes: ACZ81_RS10285

3. 3-hydroxyacyl-[acyl-carrier-protein] dehydratase (n-C12:1), EC 4.2.1.61
   (R)-3-hydroxy-cis-dodec-5-enoyl-[acyl-carrier protein] <=> H2O + trans-3-cis-5-dodecenoyl-[acyl-carrier protein]  (cytosol)
   Genes: ACZ81_RS10285 or ACZ81_RS04880

4. 3-hydroxyacyl-[acyl-carrier-protein] dehydratase (n-C18:1), EC 4.2.1.61
   (R)-3-hydroxy-cis-vacc-11-enoyl-[acyl-carrier protein] <=> H2O + trans-3-cis-11-vacceoyl-[acyl-carrier protein]  (cytosol)
   Genes: ACZ81_RS10285

5. GDP-mannose mannosyl hydrolase
   H2O + GDP-mannose <=> GDP + D-Mannose  (cytosol)
   Genes: ACZ81_RS17080 or ACZ81_RS17080

6. fatty-acid-CoA thioesterase (tetradecenoate)
   H2O + Tetradecenoyl-CoA => CoA + 2 H+ + tetradecenoate  (cytosol)
   Genes: ACZ81_RS10170

7. acyl-[acyl-carrier-protein] synthetase  (n-C14:1), EC 6.2.1.20
   ATP + ACP + tetradecenoate => PPi + AMP + 2 H+ + Tetradecenoyl-ACP  (cytosol)
   Genes: ACZ81_RS08570 and ACZ81_RS05120

8. 3-hydroxyacyl-[acyl-carrier-protein] dehydratase (n-C16:1), EC 4.2.1.61
   (R)-3-hydroxy-cis-palm-9-eoyl-[acyl-carrier protein] <=> H2O + trans-3-cis-9-palmitoleoyl-[acyl-carrier protein]  (cytosol)
   Genes: ACZ81_RS10285

9. laurate-[acyl-carrier-protein] ligase, EC 6.2.1.20
   ATP + ddca + ACP => PPi + AMP + H+ + Dodecanoyl-ACP  (cytosol)
   Genes: ACZ81_RS08570 and ACZ81_RS05120

10. 3-hydroxyacyl-[acyl-carrier-protein] dehydratase (n-C18:0), EC 4.2.1.61
   R-3-Hydroxyoctadecanoyl-acyl-carrierprotein- <=> H2O + trans-octadec-2-enoyl-[acyl-carrier protein]  (cytosol)
   Genes: ACZ81_RS04880

11. 3-hydroxyacyl-[acyl-carrier-protein] dehydratase (n-C14:1), EC 4.2.1.61
   (R)-3-hydroxy-cis-myristol-7-eoyl-[acyl-carrier protein] <=> H2O + trans-3-cis-7-myristoleoyl-[acyl-carrier protein]  (cytosol)
   Genes: ACZ81_RS10285 or ACZ81_RS04880

Subsystem: Cell Envelope Biosynthesis